Pathway: Nitrogen cycle - Pseudoxanthomonas japonensis
KEGG pathway pjp01310
Organism: Pseudoxanthomonas japonensis (Prokaryotes > Bacteria > other Gammaproteobacteria > Pseudoxanthomonas)
Genes are placed on KEGG's reference pathway by orthology. The organism may not use every step.
Only part of this genome's gene assignments is listed here.
Class: Pathway map

This map is essentially the same as map00910 Nitrogen metabolism, but an emphasis here is how chemical compounds are transformed as a biogeochemical cycle and how different microorganisms are involved in specific transformation processes represented by KEGG module M numbers. They include: nitrogen fixation of converting atmospheric nitrogen to ammonia by diazotrophs, such as Rhizobium and Klebsiella, nitrification or oxidation of ammonia to nitrite and nitrate by denitrifying bacteria, such as Nitrosospira, denitrification or reduction of nitrate ultimately to molecular nitrogen by denitrifying bacteria, such as Pseudomonas, dissimilatory nitrate reduction from nitrate to ammonia by many bacteria including Enterobacteria, and annamox or anaerobic ammonium oxidation for conversion of nitrite and ammonium ion directly to molecular nitrogen by certain Planctomycetota. In the nitrogen cycle, eukaryotes are involved only in the energy-consuming assimilatory nitrate reduction. More details of organism groups responsible for each transformation step can be viewed from Taxonomy mapping.

## Reactions
  Nitrite => Nitric oxide. Nitric oxide + H2O + Ferricytochrome c <=> Nitrite + Ferrocytochrome c + H+ (R00783, EC 1.7.2.1). Catalysed by nitrite reductase (NO-forming): nirK (LAG73_07835).
  Nitrite => Nitric oxide. Nitric oxide + H2O + Oxidized azurin <=> Nitrite + Reduced azurin + H+ (R00785, EC 1.7.2.1). Catalysed by nitrite reductase (NO-forming): nirK.
  Nitric oxide => Nitrous oxide. 2 Nitric oxide + 2 Ferrocytochrome c + 2 H+ <=> Nitrous oxide + 2 Ferricytochrome c + H2O (R00294, EC 1.7.2.5). Catalysed by nitric oxide reductase subunit B: LAG73_07765.
  Nitrate => Nitrite. Nitrite + Acceptor + H2O <=> Nitrate + Reduced acceptor (R00798, EC 1.7.99.-). Catalysed by nitrate reductase (cytochrome): napA (LAG73_07725).
  Nitrate => Nitrite. 2 Ferrocytochrome + Nitrate <=> 2 Ferricytochrome + Nitrite + H2O (R03071, EC 1.9.6.1). Catalysed by nitrate reductase (cytochrome): napA.
